Porphyromonas_gingivalis_W83_SEED_model (yw595/SEED): dTDP-rhamnose synthesis
Organism: Porphyromonas gingivalis W83
4 reactions and 4 genes.

- Glucose-1-phosphate + TTP ⇌ PPi + dTDPglucose in the cytosol. dTTP:alpha-D-glucose-1-phosphate thymidylyltransferase (EC 2.7.7.33), encoded by peg.1339.
- dTDPglucose → H2O + dTDP-4-oxo-6-deoxy-D-glucose in the cytosol. dTDPglucose 4,6-hydro-lyase (EC 4.2.1.46), encoded by peg.1336.
- dTDP-4-oxo-6-deoxy-D-glucose ⇌ dTDP-4-oxo-L-rhamnose in the cytosol. dTDP-4-dehydro-6-deoxy-D-glucose 3,5-epimerase (EC 5.1.3.13), encoded by peg.1338.
- NADP + dTDP-rhamnose ⇌ NADPH + H+ + dTDP-4-oxo-L-rhamnose in the cytosol. dTDP-6-deoxy-L-mannose:NADP+ 4-oxidoreductase (EC 1.1.1.133), encoded by peg.1337.